One subsystem of AGORA2 Streptococcus agalactiae STIR CD 23, a genome-scale metabolic model of Streptococcus agalactiae STIR CD 23, version 2.01: 16 reactions and 17 genes.

- 3,4-Dihydroxypyridine + O-Acetyl-L-serine ⇌ 3-(3,4-Dihydroxypyridin-1-yl)-L-alanine + Acetate + 2 H+ in the cytosol. O3-Acetyl-L-serine acetate-lyase (adding 3,4-dihydroxypyridin-1-yl), encoded by WP_000262522.1 or SAG0127_RS117390.
- L-aspartate + ATP → 4-Phospho-L-aspartate + ADP in the cytosol. aspartate kinase, irreversible, encoded by 1154851.3.1422.peg.
- L-Aspartate 4-semialdehyde + NADP+ + phosphate ⇌ 4-Phospho-L-aspartate + H+ + NADPH in the cytosol. aspartate-semialdehyde dehydrogenase (EC 1.2.1.11), encoded by 1154851.3.69_2.peg. MetaNetX MNXR832.
- Choline + NAD+ → betaine aldehyde + H+ + NADH in the cytosol. choline dehydrogenase (EC 1.1.1.-, 1.1.1.1), encoded by SAG0127_RS111855 or SAG0127_RS111860 or QOR44_RS07990. Rhea 33054; KEGG R08557; MetaNetX MNXR96697.
- S-Aminomethyldihydrolipoylprotein + 5,6,7,8-Tetrahydrofolate → Dihydrolipolprotein + 5,10-Methylenetetrahydrofolate + Ammonium in the cytosol. glycine cleavage complex (EC 2.1.2.10), encoded by SAG0127_RS111730 or WP_000685111.1. MetaNetX MNXR82977.
- L-serine + 5,6,7,8-Tetrahydrofolate ⇌ Glycine + H2O + 5,10-Methylenetetrahydrofolate in the cytosol. Glycine Hydroxymethyltransferase, Reversible (EC 2.1.2.1), encoded by 1154851.3.49.peg. Rhea 15484; KEGG R00945; MetaNetX MNXR100142.
- L-threonine ⇌ Acetaldehyde + Glycine in the cytosol. Threonine Aldolase (EC 4.1.2.5), encoded by 1154851.3.1930.peg. MetaNetX MNXR5055.
- H+ + 3-hydroxypyruvate + NADH ⇌ D-glycerate + NAD+ in the cytosol. glycerate dehydrogenase (EC 1.1.1.29), encoded by SAG0127_RS111415 or SAG0127_RS111415 or SAG0127_RS111415. MetaNetX MNXR2769.
- H+ + 3-hydroxypyruvate + NADPH ⇌ D-glycerate + NADP+ in the cytosol. Glycerate dehydrogenase (NADP) (EC 1.1.1.79, 1.1.1.81), encoded by SAG0127_RS111415 or SAG0127_RS111415. MetaNetX MNXR3016.
- L-homoserine + NAD+ ⇌ L-Aspartate 4-semialdehyde + H+ + NADH in the cytosol. homoserine dehydrogenase (NADH) (EC 1.1.1.3), encoded by 1154851.3.4.peg. MetaNetX MNXR3044.
- L-homoserine + NADP+ ⇌ L-Aspartate 4-semialdehyde + H+ + NADPH in the cytosol. homoserine dehydrogenase (NADPH) (EC 1.1.1.3), encoded by 1154851.3.4.peg. MetaNetX MNXR3045.
- ATP + L-homoserine → ADP + H+ + O-phosphonato-L-homoserine(2-) in the cytosol. homoserine kinase (EC 2.7.1.39), encoded by 1154851.3.5_6.peg. Rhea 13988; KEGG R01771; MetaNetX MNXR100737.
- H2O + O-phosphonato-L-homoserine(2-) → phosphate + L-threonine in the cytosol. Threonine Synthase (EC 4.2.3.1), encoded by 1154851.3.1790.peg. KEGG R01466; MetaNetX MNXR104846.
- L-threonine → 2-Oxobutanoate + Ammonium in the cytosol. L-Threonine Deaminase (EC 4.3.1.19), no gene assigned. KEGG R00996; MetaNetX MNXR104714.
- 3-phosphonatooxypyruvate(3-) + L-glutamate → 2-Oxoglutarate + O-Phospho-L-serine in the cytosol. Phosphoserine Transaminase (EC 2.6.1.52), encoded by 1154851.3.721_2.peg. Rhea 14332; KEGG R04173; MetaNetX MNXR103225.
- H2O + O-Phospho-L-serine → phosphate + L-serine in the cytosol. Phosphoserine Phosphatase (L-Serine) (EC 3.1.3.3), encoded by 1154851.3.2015_4.peg. Rhea 21211; KEGG R00582; MetaNetX MNXR103260.

Genes: WP_000262522.1, SAG0127_RS117390, 1154851.3.69_2.peg, 1154851.3.1422.peg, SAG0127_RS111855, SAG0127_RS111860, QOR44_RS07990, SAG0127_RS111730, WP_000685111.1, 1154851.3.49.peg, SAG0127_RS111415, 1154851.3.4.peg, 1154851.3.5_6.peg, 1154851.3.721_2.peg, 1154851.3.2015_4.peg, 1154851.3.1930.peg, 1154851.3.1790.peg

Subsystem: Glycine, serine, alanine, and threonine metabolism